# Cardiolipin Biosynthesis CL(i-14:0/16:0/18:0/20:0) (SMP0315624)

Organism: Mus musculus
Category: Metabolite Pathway / Metabolic

## Summary
Cardiolipin (CL) is an important component of the inner mitochondrial membrane where it constitutes about 20% of the total lipid composition. It is essential for the optimal function of numerous enzymes that are involved in mitochondrial energy metabolism (Wikipedia). Cardiolipin biosynthesis occurs mainly in the mitochondria, but there also exists an alternative synthesis route for CDP-diacylglycerol that takes place in the endoplasmic reticulum. This second route may supplement this pathway. All membrane-localized enzymes are coloured dark green in the image. First, dihydroxyacetone phosphate (or glycerone phosphate) from glycolysis is used by the cytosolic enzyme glycerol-3-phosphate dehydrogenase [NAD(+)] to synthesize sn-glycerol 3-phosphate. Second, the mitochondrial outer membrane enzyme glycerol-3-phosphate acyltransferase esterifies an acyl-group to the sn-1 position of sn-glycerol 3-phosphate to form 1-acyl-sn-glycerol 3-phosphate (lysophosphatidic acid or LPA). Third, the enzyme 1-acyl-sn-glycerol-3-phosphate acyltransferase converts LPA into phosphatidic acid (PA or 1,2-diacyl-sn-glycerol 3-phosphate) by esterifying an acyl-group to the sn-2 position of the glycerol backbone. PA is then transferred to the inner mitochondrial membrane to continue cardiolipin synthesis. Fourth, magnesium-dependent phosphatidate cytidylyltransferase catalyzes the conversion of PA into CDP-diacylglycerol. Fifth, CDP-diacylglycerol--glycerol-3-phosphate 3-phosphatidyltransferase synthesizes phosphatidylglycerophosphate (PGP). Sixth, phosphatidylglycerophosphatase and protein-tyrosine phosphatase dephosphorylates PGP to form phosphatidylglycerol (PG). Last, cardiolipin synthase catalyzes the synthesis of cardiolipin by transferring a phosphatidyl group from a second CDP-diacylglycerol to PG. It requires a divalent metal cation cofactor.

## Reactions among these elements
1. Dihydroxyacetone phosphate + NADH => Glycerol 3-phosphate + NAD; catalyst: Glycerol-3-phosphate dehydrogenase [NAD(+)], cytoplasmic (Gpd1)
2. Isotetradecanoyl-CoA + Glycerol 3-phosphate => Coenzyme A + LysoPA(i-14:0/0:0); catalyst: Glycerol-3-phosphate acyltransferase

## Proteins
Glycerol-3-phosphate dehydrogenase [NAD(+)], cytoplasmic (Gpd1, P13707); Glycerol-3-phosphate dehydrogenase [NAD(+)], cytoplasmic (Gpd1, Q5DTS5); 1-Acyl-sn-glycerol-3-phosphate acyltransferase epsilon (Agpat5, Q9D1E8); 1-acyl-sn-glycerol-3-phosphate acyltransferase epsilon (Agpat5, Q8CGN6); Phosphatidate cytidylyltransferase 2 (Cds2, Q99L43); Phosphatidate cytidylyltransferase 2 (Cds2, Q6NSU1); CDP-diacylglycerol--glycerol-3-phosphate 3-phosphatidyltransferase, mitochondrial (Pgs1, Q8BHF7); CDP-diacylglycerol--glycerol-3-phosphate 3-phosphatidyltransferase, mitochondrial (Pgs1, Q8R4R7); Phosphatidylglycerophosphatase and protein-tyrosine phosphatase 1 (Ptpmt1, Q66GT5); Phosphatidylglycerophosphatase and protein-tyrosine phosphatase 1 (Ptpmt1, Q9D622); Glycerol-3-phosphate acyltransferase; Cardiolipin synthase

## Genes in the diagram
Gpam, Crls1

## Metabolites
CDP-DG(18:0/20:0); Coenzyme A; Cytidine monophosphate; Cytidine triphosphate; Dihydroxyacetone phosphate; Glycerol 3-phosphate; Hydrogen Ion; Isotetradecanoyl-CoA; LysoPA(i-14:0/0:0); NAD; NADH; PG(16:0/16:0); Phosphate; Pyrophosphate; Water

## References
PMID 3027100, PMID 3755721, PMID 3015943, PMID 1721057, PMID 16682971, PMID 16141072